Ecoli.tcds.top3.gramNegN.cim8.manual (NoraBeier/cAAMsGEMs_of_SIHUMIx): Iron uptake and metabolism
Organism: an organism or community that the file does not name
5 reactions and 1 gene.
The model file names no subsystems; reactions are grouped by the subsystem or pathway that their identifiers have in BiGG, VMH, KEGG or MetaCyc, so a group may be only a fragment of its pathway.

- 2 Citrate + Iron (Fe3+) <-> Fe(III)dicitrate in the cytosol. Ferric dicitrate chelation, spontaneous (no gene).
- Ferrypyoverdine P putida KT2440 specific [extracellular space] + H+ [periplasm] -> Ferrypyoverdine P putida KT2440 specific [periplasm] + H+ [cytosol]. Ferrypioverdine  Pputida specific  Ton dependent transport, no gene assigned.
- 2 Ferrypyoverdine P putida KT2440 specific + Reduced pyrroloquinoline-quinone <-> 2 Fe2+ + 2 H+ + Pyrroloquinoline-quinone + 2 Pyoverdine P putida specific in the periplasm. Ferrypyoverdine  dissociation reduction  Pputida specific, no gene assigned.
- ATP [cytosol] + H2O [cytosol] + Pyoverdine P putida specific [periplasm] -> ADP [cytosol] + H+ [cytosol] + Phosphate [cytosol] + Pyoverdine P putida specific [extracellular space]. Pyoverdine export system, encoded by lcl_U00096_3_prot_AAC73966_1_854.
- Iron (Fe3+) + Pyoverdine P putida specific <-> Ferrypyoverdine P putida KT2440 specific in the extracellular space. Ferripyoverdine complex formation  P putida KT2440 specific, spontaneous (no gene).